One subsystem of AGORA2 Lactobacillus rhamnosus GG ATCC 53103, a genome-scale metabolic model of Lactobacillus rhamnosus GG ATCC 53103, version 2.01: 14 reactions and 9 genes.
Reactions are grouped by the subsystem they have in other AGORA2 strains.

1. alkaline phosphatase (Dihydroneopterin), EC 3.1.3.1
   7,8-dihydroneopterin 3-triphosphate(4-) + 3 H2O => Dihydroneopterin + 2 H+ + 3 phosphate  (cytoplasm)
   MetaNetX MNXR603

2. dihydroneopterin aldolase, EC 4.1.2.25
   Dihydroneopterin => 2-Amino-4-hydroxy-6-hydroxymethyl-7,8-dihydropteridine + glycolaldehyde  (cytoplasm)
   MetaNetX MNXR1567

3. dihydropteroate synthase, EC 2.5.1.15
   2-Amino-4-hydroxy-6-hydroxymethyl-7,8-dihydropteridine + 4-Aminobenzoate => Dihydropteroate + H2O  (cytoplasm)
   MetaNetX MNXR1587

4. dihydrofolate synthase, EC 6.3.2.12
   ATP + Dihydropteroate + L-glutamate => ADP + 7,8-Dihydrofolate + H+ + phosphate  (cytoplasm)
   Genes: 568703.3.1256_11_19.peg
   MetaNetX MNXR32670

5. dihydrofolate reductase, EC 1.5.1.3
   7,8-Dihydrofolate + NADP+ <=> Folate + NADPH  (cytoplasm)
   Genes: 568703.33.peg.1395
   MetaNetX MNXR2269

6. Dihydrofolate Reductase, EC 1.5.1.3
   7,8-Dihydrofolate + H+ + NADPH <=> NADP+ + 5,6,7,8-Tetrahydrofolate  (cytoplasm)
   Genes: 568703.3.1393_12.peg
   Rhea 15012; KEGG R00939; MetaNetX MNXR97401

7. TetrahydrofolateL-glutamate gamma-ligase (ADP-forming), EC 6.3.2.17
   ATP + L-glutamate + 5,6,7,8-Tetrahydrofolate => ADP + H+ + phosphate + Tetrahydrofolyl-[Glu](2)  (cytoplasm)
   Genes: 568703.3.1256_11_19.peg
   MetaNetX MNXR82872

8. Formate-Tetrahydrofolate Ligase, EC 6.3.2.17
   ATP + Formate + 5,6,7,8-Tetrahydrofolate => 10-Formyltetrahydrofolate + ADP + phosphate  (cytoplasm)
   Genes: 568703.33.peg.1463
   MetaNetX MNXR2319

9. Folylpolyglutamate Synthetase (10Fthf), EC 6.3.2.17
   10-Formyltetrahydrofolate + ATP + 4 L-glutamate => 10-formyltetrahydrofolate-[Glu](5) + ADP + 3 H2O + H+ + phosphate  (cytoplasm)
   Genes: 568703.33.peg.1258 and 568703.33.peg.1258
   MetaNetX MNXR81305

10. Methenyltetrahydrofolate Cyclohydrolase, EC 3.5.4.9
   H2O + 5,10-Methenyltetrahydrofolate <=> 10-Formyltetrahydrofolate + H+  (cytoplasm)
   Genes: (568703.33.peg.1687 and 568703.33.peg.1687) or 568703.33.peg.1463
   Rhea 23703; KEGG R01655; MetaNetX MNXR101748

11. Meso-diaminopimelate D-dehydrogenase, EC 1.4.1.16
   meso-2,6-Diaminoheptanedioate + H2O + NADP+ <=> H+ + L-2-Amino-6-oxopimelate + NADPH + Ammonium  (cytoplasm)
   Genes: 568703.3.115.peg
   MetaNetX MNXR93769

12. 5-Formethyltetrahydrofolate Cyclo-Ligase, EC 6.3.3.2
   5-formyltetrahydrofolate(2-) + ATP => ADP + 5,10-Methenyltetrahydrofolate + phosphate  (cytoplasm)
   Genes: 568703.33.peg.728
   Rhea 10491; KEGG R02301; MetaNetX MNXR99668

13. Methylenetetrahydrofolate Dehydrogenase (NADP), EC 1.5.1.5
   5,10-Methylenetetrahydrofolate + NADP+ <=> 5,10-Methenyltetrahydrofolate + NADPH  (cytoplasm)
   Genes: 568703.33.peg.1687 and 568703.33.peg.1687
   Rhea 22815; KEGG R01220; MetaNetX MNXR101749

14. methylenetetrahydrofolate reductase NADPH2, EC 1.5.1.20
   5-Methyltetrahydrofolate + NADP+ <=> 2 H+ + 5,10-Methylenetetrahydrofolate + NADPH  (cytoplasm)
   Genes: 568703.33.peg.597
   MetaNetX MNXR3645

Genes: 568703.3.115.peg, 568703.33.peg.1395, 568703.3.1393_12.peg, 568703.3.1256_11_19.peg, 568703.33.peg.1258, 568703.33.peg.728, 568703.33.peg.1463, 568703.33.peg.597, 568703.33.peg.1687

Subsystem: Folate metabolism